Path2Models BMID000000141791: Ubiquinone and other terpenoid-quinone biosynthesis
Organism: Burkholderia ambifaria (strain ATCC BAA-244 / AMMD)
25 reactions and 33 genes.
The model assigns no subsystems; reactions are grouped by the KEGG pathway of their KEGG reaction, so a group may be only a fragment of its pathway. Arrows are two-way because the pipeline did not curate directions.

1. S-adenosyl-L-methionine:3-(all-trans-octaprenyl)benzene-1,2-diol 2-O-methyltransferase (MNXR3953_i), EC 2.1.1.222, 2.1.1.64
   H(+) + 2-methoxy-6-(all-trans-octaprenyl)phenol + S-adenosyl-L-homocysteine <=> S-adenosyl-L-methionine + 3-(all-trans-octaprenyl)benzene-1,2-diol  (intracellular)
   Genes: Bamb_0914 or MetaCyc_GH48_3443_MONOMER or MetaCyc_GH48_182_MONOMER or MetaCyc_GH48_2439_MONOMER

2. R04987 (MNXR15867_i), EC 1.14.13.-
   3-(all-trans-octaprenyl)benzene-1,2-diol + H2O + NADP(+) <=> H(+) + 2-octaprenylphenol + dioxygen + NADPH  (intracellular)
   Genes: Bamb_2780 or MetaCyc_GH48_2848_MONOMER

3. 3-octaprenyl-4-hydroxybenzoate carboxy-lyase (MNXR3978_i), EC 4.1.1.-
   H(+) + 4-hydroxy-3-octaprenylbenzoate <=> CO(2) + 2-octaprenylphenol  (intracellular)
   Genes: Bamb_0411 or Bamb_0811 or MetaCyc_GH48_425_MONOMER or MetaCyc_GH48_834_MONOMER

4. 4-hydroxy-3-polyprenylbenzoate carboxy-lyase (MNXR59754_i), EC 4.1.1.-
   H(+) + 4-Hydroxy-3-polyprenylbenzoate <=> CO(2) + 2-Polyprenylphenol  (intracellular)
   Genes: Bamb_0411 or Bamb_0811

5. 2-polyprenylphenol,NADPH:oxygen oxidoreductase (6-hydroxylating) (MNXR18370_i)
   H2O + NADP(+) + 2-Polyprenyl-6-hydroxyphenol <=> H(+) + dioxygen + 2-Polyprenylphenol + NADPH  (intracellular)
   Genes: Bamb_2780

6. 4-Hydroxyphenylpyruvate:oxygen oxidoreductase (hydroxylating,decarboxylating) (MNXR120_i), EC 1.13.11.27
   CO(2) + homogentisate <=> 3-(4-hydroxyphenyl)pyruvate + dioxygen  (intracellular)
   Genes: Bamb_0240 or Bamb_3806 or Bamb_4666 or MetaCyc_GH48_3877_MONOMER or MetaCyc_GH48_4743_MONOMER or MetaCyc_GH48_244_MONOMER

7. L-tyrosine:2-oxoglutarate aminotransferase (MNXR32524_i), EC 2.6.1.1, 2.6.1.5, 2.6.1.57, 2.6.1.9
   2-oxoglutarate + L-tyrosine zwitterion <=> 3-(4-hydroxyphenyl)pyruvate + L-glutamate  (intracellular)
   Genes: Bamb_0344 or Bamb_2865 or Bamb_2249 or Bamb_3759 or MetaCyc_GH48_3830_MONOMER or MetaCyc_GH48_2308_MONOMER

8. R08775 (MNXR60918_i), EC 1.14.13.-
   H2O + NADP(+) + 2-Polyprenyl-3-methyl-5-hydroxy-6-methoxy-1,4-benzoquinone <=> H(+) + dioxygen + NADPH + 2-Polyprenyl-3-methyl-6-methoxy-1,4-benzoquinone  (intracellular)
   Genes: Bamb_0453

9. R08774 (MNXR60917_i), EC 2.1.1.201
   S-adenosyl-L-homocysteine + 2-Polyprenyl-3-methyl-6-methoxy-1,4-benzoquinone <=> S-adenosyl-L-methionine + 2-Polyprenyl-6-methoxy-1,4-benzoquinone  (intracellular)
   Genes: Bamb_2783

10. R08773 (MNXR18374_i), EC 1.14.13.-
   H2O + 2-Polyprenyl-6-methoxy-1,4-benzoquinone <=> dioxygen + 2-Polyprenyl-6-methoxyphenol  (intracellular)
   Genes: Bamb_0587

11. S-adenosyl-L-methionine:3-polyprenylcatechol 1-O-methyltransferase (MNXR18371_i), EC 2.1.1.222
   H(+) + S-adenosyl-L-homocysteine + 2-Polyprenyl-6-methoxyphenol <=> S-adenosyl-L-methionine + 2-Polyprenyl-6-hydroxyphenol  (intracellular)
   Genes: Bamb_0914

12. R08781 (MNXR60921_i), EC 2.1.1.114, 2.1.1.64
   S-adenosyl-L-homocysteine + Ubiquinone <=> S-adenosyl-L-methionine + 2-Polyprenyl-3-methyl-5-hydroxy-6-methoxy-1,4-benzoquinone  (intracellular)
   Genes: Bamb_0914

13. R05614 (MNXR59897_i), EC 2.1.1.64
   H(+) + S-adenosyl-L-homocysteine + Ubiquinone-8 <=> S-adenosyl-L-methionine + 5-hydroxy-6-methoxy-3-methyl-2-octaprenyl-1,4-benzoquinone  (intracellular)
   Genes: Bamb_0914

14. R06859 (MNXR60302_i), EC 2.1.1.163
   H(+) + Phylloquinone + S-adenosyl-L-homocysteine <=> S-adenosyl-L-methionine + demethylphylloquinone  (intracellular)
   Genes: Bamb_2783

15. S-adenosyl-L-methione:demethylmenaquinone methyltransferase (MNXR59755_i), EC 2.1.1.163
   H(+) + S-adenosyl-L-homocysteine + Menaquinone <=> S-adenosyl-L-methionine + 2-Demethylmenaquinone  (intracellular)
   Genes: Bamb_2783

16. methyltransferase (MNXR56039_i), EC 2.1.1.163, 2.1.1.201
   H(+) + S-adenosyl-L-homocysteine + 2-Octaprenyl-3-methyl-6-methoxy-1,4-benzoquinone <=> S-adenosyl-L-methionine + 6-methoxy-2-octaprenyl-1,4-benzoquinone  (intracellular)
   Genes: Bamb_2783

17. R04989 (MNXR36135_i), EC 1.14.13.-
   2-methoxy-6-(all-trans-octaprenyl)phenol + dioxygen + NADPH <=> 6-methoxy-2-octaprenyl-1,4-benzoquinone + H2O + NADP(+)  (intracellular)
   Genes: Bamb_0587

18. R04984 (MNXR59753_i), EC 1.14.13.-
   H(+) + H2O + NADP(+) + 2-Hexaprenyl-3-methyl-5-hydroxy-6-methoxy-1,4-benzoquinone <=> H(+) + dioxygen + NADPH + 2-Hexaprenyl-3-methyl-6-methoxy-1,4-benzoquinone  (intracellular)
   Genes: Bamb_0453

19. NADH:menaquinone oxidoreductase (MNXR59431_i), EC 1.6.5.2
   H(+) + NADH(2-) + Menaquinone <=> NAD(+) + Menaquinol  (intracellular)
   Genes: Bamb_5496

20. NADH:phylloquinone oxidoreductase (MNXR56398_i), EC 1.6.5.2
   H(+) + NADH(2-) + Phylloquinone <=> phyllohydroquinone + NAD(+)  (intracellular)
   Genes: Bamb_5496

21. 4-Hydroxybenzoyl-CoA hydrolase (MNXR232_i), EC 3.1.2.23
   H2O + 4-hydroxybenzoyl-CoA(4-) <=> H(+) + CoA + 4-hydroxybenzoate  (intracellular)
   Genes: MetaCyc_GH48_703_MONOMER

22. chorismate pyruvate-lyase (4-hydroxybenzoate-forming) (MNXR1161_i), EC 4.1.3.40
   4-hydroxybenzoate + pyruvate <=> chorismate(2-)  (intracellular)
   Genes: Bamb_2382 or MetaCyc_GH48_2446_MONOMER

23. chorismate hydroxymutase (MNXR3070_i), EC 5.4.4.2, 5.4.99.6
   chorismate(2-) <=> isochorismate(2-)  (intracellular)
   Genes: Bamb_1690 or MetaCyc_GH48_1735_MONOMER

24. Polyisopentenylpyrolinate:4-hydroxybenzoate nonaprenyltransferase (MNXR59756_i), EC 2.5.1.-, 2.5.1.39
   H(+) + diphosphate(3-) + 4-Hydroxy-3-polyprenylbenzoate <=> 4-hydroxybenzoate + all-trans-Polyprenyl diphosphate  (intracellular)
   Genes: Bamb_0619

25. all-trans-octaprenyl-diphosphate:4-hydroxybenzoate 3-octaprenyltransferase (MNXR55621_i), EC 2.5.1.-, 2.5.1.39
   4-hydroxybenzoate + all-trans-Octaprenyl diphosphate <=> diphosphate(3-) + 4-hydroxy-3-octaprenylbenzoate  (intracellular)
   Genes: Bamb_0619 or MetaCyc_GH48_640_MONOMER